A KEGG organism pathway
Organism: Burkholderia pseudomallei MSHR146 (Prokaryotes > Bacteria > Betaproteobacteria > Burkholderia)
Genes are placed on KEGG's reference pathway by orthology. The organism may not use every step.

Reactions
* Propenoyl-CoA <=> 3-Hydroxypropionyl-CoA. 3-Hydroxypropionyl-CoA <=> Propenoyl-CoA + H2O (R03045, EC 4.2.1.17). Catalysed by enoyl-CoA hydratase: BBN_382; 3-hydroxyacyl-CoA dehydrogenase / enoyl-CoA hydratase / 3-hydroxybutyryl-CoA epimerase: BBN_3462.
* 3-Oxopropanoate => Acetyl-CoA. 3-Oxopropanoate + CoA + NAD+ <=> Acetyl-CoA + CO2 + NADH + H+ (R00705, EC 1.2.1.18, 1.2.1.27). Catalysed by malonate-semialdehyde dehydrogenase (acetylating) / methylmalonate-semialdehyde dehydrogenase: mmsA (BBN_2), mmsA (BBN_4146), mmsA (BBN_4018).
* 3-Oxopropanoate => Acetyl-CoA. 3-Oxopropanoate + CoA + NADP+ <=> Acetyl-CoA + CO2 + NADPH + H+ (R00706, EC 1.2.1.18). Catalysed by malonate-semialdehyde dehydrogenase (acetylating) / methylmalonate-semialdehyde dehydrogenase: mmsA.
* 3-Oxopropanoate <=> beta-Alanine. L-Alanine + 3-Oxopropanoate <=> Pyruvate + beta-Alanine (R00907, EC 2.6.1.18). Catalysed by beta-alanine--pyruvate transaminase: BBN_791, BBN_4145.
* beta-Alanine <=> 3-Oxopropanoate. beta-Alanine + 2-Oxoglutarate <=> 3-Oxopropanoate + L-Glutamate (R00908, EC 2.6.1.19). Catalysed by 4-aminobutyrate aminotransferase: gabT (BBN_3669).
* beta-Alanine => Pantothenate. ATP + (R)-Pantoate + beta-Alanine <=> AMP + Diphosphate + Pantothenate (R02473, EC 6.3.2.1). Catalysed by pantoate--beta-alanine ligase: panC (BBN_2579).
* L-Aspartate => beta-Alanine. L-Aspartate <=> beta-Alanine + CO2 (R00489, EC 4.1.1.11). Catalysed by aspartate 1-decarboxylase: panD (BBN_2580).
* 3-Ureidopropionate <=> beta-Alanine. 3-Ureidopropionate + H2O <=> beta-Alanine + CO2 + Ammonia (R00905, EC 3.5.1.6). Catalysed by beta-ureidopropionase / N-carbamoyl-L-amino-acid hydrolase: BBN_1684, BBN_2492.
* 3-Aminopropanal => beta-Alanine. 3-Aminopropanal + NAD+ + H2O <=> beta-Alanine + NADH + H+ (R00904, EC 1.2.1.3). Catalysed by aldehyde dehydrogenase (NAD+): BBN_1545, BBN_2551.
* 4-Aminobutyraldehyde => 4-Aminobutanoate. 4-Aminobutyraldehyde + NAD+ + H2O <=> 4-Aminobutanoate + NADH + H+ (R02549, EC 1.2.1.19, 1.2.1.3). Catalysed by aldehyde dehydrogenase (NAD+): BBN_1545, BBN_2551; aminobutyraldehyde dehydrogenase: prr (BBN_3702).

Name of this pathway: beta-Alanine metabolism - Burkholderia pseudomallei MSHR146
KEGG pathway bpsu00410
Class: Metabolism > Metabolism of other amino acids
